One subsystem of AGORA2 Enterococcus faecalis UAA905, a genome-scale metabolic model of Enterococcus faecalis UAA905, version 2.01: 12 reactions and 17 genes.

- S-Adenosyl-L-homocysteine + H2O <=> Adenine + S-Ribosyl-L-homocysteine in the cytosol. S-adenosylhomocysteine nucleosidase reversible (EC 3.2.2.9), encoded by SCO_RS14545 and SCO_RS14545. MetaNetX MNXR579.
- S-Ribosyl-L-homocysteine => 4,5-dihydroxy-2,3-pentanedione + L-homocysteine in the cytosol. S-ribosylhomocysteine cleavage enzyme (EC 4.4.1.21), encoded by SCO_RS09120. MetaNetX MNXR4623.
- L-homocysteine + L-serine => L-cystathionine + H2O in the cytosol. Cystathionine Beta-Synthase (EC 4.2.1.22), encoded by 1157374.3.1474_5.peg or 1157374.3.297_8.peg. Rhea 10115; KEGG R01290; MetaNetX MNXR97019.
- L-cystathionine + H2O => 2-Oxobutanoate + L-cysteine + Ammonium in the cytosol. Cystathionine G-Lyase (EC 4.4.1.1), encoded by SCO_RS04810. Rhea 14008; KEGG R01001; MetaNetX MNXR97012.
- L-cysteine + H2O => Hydrogen sulfide + Ammonium + Pyruvate in the cytosol. Cysteine Desulfhydrase (EC 4.4.1.1), encoded by SCO_RS04810 or (SCO_RS15275 or SCO_RS16950). MetaNetX MNXR82085.
- O-Acetyl-L-serine + Hydrogen sulfide => Acetate + L-cysteine + H+ in the cytosol. cysteine synthase (EC 2.5.1.47), encoded by 1157374.3.1474_5.peg or 1157374.3.297_8.peg. MetaNetX MNXR30965.
- O-Acetyl-L-serine + Reduced thioredoxin + thiosulfate(2-) <=> Acetate + L-cysteine + H+ + Sulfite + Oxidized thioredoxin in the cytosol. cysteine synthase (Thiosulfate) (EC 2.5.1.47), encoded by SCO_RS10750. MetaNetX MNXR82091.
- L-Methionine Sulfoxide + Reduced thioredoxin <=> H2O + L-methionine + Oxidized thioredoxin in the cytosol. L-methionine-S-oxide reductase, reversible (EC 1.8.4.13, 1.8.4.14), encoded by SCO_RS11200. MetaNetX MNXR83306.
- ATP + H2O + L-methionine => S-Adenosyl-L-methionine + phosphate + Diphosphate in the cytosol. Methionine Adenosyltransferase (EC 2.5.1.6), encoded by SCO_RS06250. Rhea 21083; KEGG R00177; MetaNetX MNXR101407.
- L-cystathionine + H2O => L-homocysteine + Ammonium + Pyruvate in the cytosol. cystathionine b-lyase (EC 4.4.1.8), encoded by 1157374.3.2359_18.peg. MetaNetX MNXR93712.
- Acetyl-CoA + L-serine => O-Acetyl-L-serine + CoA in the cytosol. Serine acetyltransferase (EC 2.3.1.30), encoded by 1157374.3.106_1.peg or 1157374.3.1101_3.peg. MetaNetX MNXR4808.
- L-serine => Ammonium + Pyruvate in the cytosol. L-Serine Ammonia-Lyase Ec:4.3.1.17, encoded by (SCO_RS14670 or SCO_RS04005) and (SCO_RS14665 or SCO_RS04000). MetaNetX MNXR84190.

Genes: SCO_RS14545, SCO_RS04810, SCO_RS15275, SCO_RS16950, 1157374.3.1474_5.peg, 1157374.3.297_8.peg, SCO_RS10750, 1157374.3.2359_18.peg, SCO_RS06250, SCO_RS11200, SCO_RS09120, 1157374.3.106_1.peg, 1157374.3.1101_3.peg, SCO_RS14670, SCO_RS04005, SCO_RS14665, SCO_RS04000

Subsystem: Methionine and cysteine metabolism